One subsystem of Path2Models BMID000000141182, a genome-scale metabolic model of Sphaerochaeta pleomorpha (strain ATCC BAA-1885 / DSM 22778 / Grapes): 1 reaction and 4 genes.
The model assigns no subsystems; reactions are grouped by the KEGG pathway of their KEGG reaction, so a group may be only a fragment of its pathway. Arrows are two-way because the pipeline did not curate directions.

reaction | equation | compartment | EC | gene rule | PMID
Acetyl-CoA:carbon-dioxide ligase (ADP-forming) | H(+) + malonyl-CoA(5-) + ADP + phosphate ⇌ acetyl-CoA(4-) + ATP + bicarbonate | intracellular | 6.4.1.2 | SpiGrapes_1484 or SpiGrapes_1485 or SpiGrapes_1486 or SpiGrapes_1487 | -

Subsystem: Tetracycline biosynthesis